One subsystem of Model Exported from COBRA Toolbox (hongzhonglu/yeast_GEM_multi_omics_analysis), a genome-scale metabolic model of Saccharomyces cerevisiae S288C: 22 reactions and 11 genes.

1. 2-aceto-2-hydroxybutanoate synthase
   2-oxobutanoate + H+ + pyruvate -> (S)-2-acetyl-2-hydroxybutanoate + CO2  (cytoplasm)
   Genes: (ILV6 [YCL009C] and ILV2 [YMR108W]) or ILV2 [YMR108W]

2. ketol-acid reductoisomerase (2-aceto-2-hydroxybutanoate)
   (S)-2-acetyl-2-hydroxybutanoate + H+ + NADPH -> (2R,3R)-2,3-dihydroxy-3-methylpentanoate + NADP(+)  (cytoplasm)
   Genes: ILV5 [YLR355C]

3. dihydroxy-acid dehydratase (2,3-dihydroxy-3-methylpentanoate)
   (2R,3R)-2,3-dihydroxy-3-methylpentanoate -> (S)-3-methyl-2-oxopentanoate + H2O  (cytoplasm)
   Genes: ILV3 [YJR016C]

4. isoleucine transaminase
   2-oxoglutarate + L-isoleucine <-> (S)-3-methyl-2-oxopentanoate + L-glutamate  (cytoplasm)
   Genes: BAT1 [YHR208W]

5. leucine transaminase
   2-oxoglutarate + L-leucine <-> 4-methyl-2-oxopentanoate + L-glutamate  (cytoplasm)
   Genes: BAT1 [YHR208W]

6. valine transaminase, mitochondiral
   2-oxoglutarate + L-valine <-> 3-methyl-2-oxobutanoate + L-glutamate  (cytoplasm)
   Genes: BAT1 [YHR208W]

7. 2-isopropylmalate synthase
   3-methyl-2-oxobutanoate + acetyl-CoA + H2O -> 2-isopropylmalate + CoA + H+  (cytoplasm)
   Genes: LEU4 [YNL104C]

8. 2-oxo-4-methyl-3-carboxypentanoate decarboxylation
   (2S)-2-isopropyl-3-oxosuccinate + H+ -> 4-methyl-2-oxopentanoate + CO2  (cytoplasm)

9. 3-isopropylmalate dehydratase
   (2R,3S)-3-isopropylmalate <-> 2-isopropylmaleic acid + H2O  (cytoplasm)
   Genes: LEU1 [YGL009C]

10. 2-isopropylmalate hydratase
   2-isopropylmaleic acid + H2O <-> 2-isopropylmalate  (cytoplasm)
   Genes: LEU1 [YGL009C]

11. 3-isopropylmalate dehydrogenase
   (2R,3S)-3-isopropylmalate + NAD -> (2S)-2-isopropyl-3-oxosuccinate + H+ + NADH  (cytoplasm)
   Genes: LEU2 [YCL018W]

12. 2-oxo-4-methyl-3-carboxypentanoate decarboxylation
   (2S)-2-isopropyl-3-oxosuccinate + H+ -> 4-methyl-2-oxopentanoate + CO2  (cytoplasm)

13. leucine transaminase
   2-oxoglutarate + L-leucine <-> 4-methyl-2-oxopentanoate + L-glutamate  (cytoplasm)
   Genes: BAT2 [YJR148W]

14. isoleucine transaminase
   2-oxoglutarate + L-isoleucine <-> (S)-3-methyl-2-oxopentanoate + L-glutamate  (cytoplasm)
   Genes: BAT2 [YJR148W]

15. valine transaminase
   2-oxoglutarate + L-valine <-> 3-methyl-2-oxobutanoate + L-glutamate  (cytoplasm)
   Genes: BAT2 [YJR148W]

16. 2-isopropylmalate synthase
   3-methyl-2-oxobutanoate + acetyl-CoA + H2O -> 2-isopropylmalate + CoA + H+  (cytoplasm)
   Genes: LEU4 [YNL104C] or LEU9 [YOR108W]

17. acetolactate synthase
   H+ + 2 pyruvate -> 2-acetyllactic acid + CO2  (cytoplasm)
   Genes: (ILV6 [YCL009C] and ILV2 [YMR108W]) or ILV2 [YMR108W]

18. acetohydroxy acid isomeroreductase
   2-acetyllactic acid + H+ + NADPH -> (R)-2,3-dihydroxy-3-methylbutanoate + NADP(+)  (cytoplasm)
   Genes: ILV5 [YLR355C]

19. dihydroxy-acid dehydratase (2,3-dihydroxy-3-methylbutanoate)
   (R)-2,3-dihydroxy-3-methylbutanoate -> 3-methyl-2-oxobutanoate + H2O  (cytoplasm)
   Genes: ILV3 [YJR016C]

20. 3-Hydroxy-2-methylpropanoyl-CoA hydrolase
   H2O + 3-hydroxy-2-methylpropanoyl-CoA -> CoA + H+ + 3-hydroxy-2-methylpropanoate  (cytoplasm)
   Genes: EHD3 [YDR036C]
   Note: added after new annotation (PR #142) | rxnDirection curated (PR #227)

21. (2R,3S)-3-methylmalate:NAD+ oxidoreductase
   NAD + (2R,3S)-3-methylmalate -> 2-oxobutanoate + CO2 + NADH  (cytoplasm)
   Note: metabolites observed in metabolomics data (PR #156)

22. (S)-3-hydroxyisobutyryl-CoA hydrolase
   H2O + 3-hydroxyisobutyryl-CoA <-> CoA + H+ + 3-hydroxyisobutyrate  (cytoplasm)
   Genes: EHD3 [YDR036C]
   Note: New rxns from databases curation (PR #304)

Genes: ILV6, ILV2, LEU1, LEU4, LEU9, LEU2, ILV5, ILV3, BAT2, BAT1, EHD3

Subsystem: Valine, leucine and isoleucine metabolism